Vitamin A metabolism in Homo sapiens
Subsystem of blankName (saracardoso/Metabolic_Models), a genome-scale metabolic model of Homo sapiens. It holds 6 reactions and 7 genes.

1. Lecithin Retinol Acyltransferase (MAR01501)
   PC-LD pool + retinol => 2-lysolecithin pool + retinyl-ester  (cytosol)
   Genes: LRAT
   Evidence: PMID 14596594, 1503811, 15474300
   MetaNetX MNXR101235

2. Lecithin Retinol Acyltransferase (11-Cis) (MAR01506), EC 1.14.14.1
   11-cis-retinol + PC-LD pool => 2-lysolecithin pool + retinyl-ester  (cytosol)
   Evidence: PMID 1503811
   MetaNetX MNXR101236 Closed in the default model.

3. Lecithin Retinol Acyltransferase (9-Cis) (MAR01507), EC 5.4.99.7
   9-cis-retinol + PC-LD pool => 2-lysolecithin pool + Fatty Acid 9-Cis-Retinol  (cytosol)
   Evidence: PMID 1503811
   MetaNetX MNXR101238 Closed in the default model.

4. Retinol Dehydrogenase (9-Cis, NADPH) (MAR01690), EC 1.1.1.105
   9-cis-retinol + NADP+ => 9-cis-retinal + H+ + NADPH  (cytosol)
   Genes: RDH11 or RDH8 or RDH12 or RDH13 or SDR16C5 or RDH14
   Evidence: PMID 12226107, 12372410, 12435598, 1503811, 15258582, 15322982
   Rhea 54917, 54916; MetaNetX MNXR103442 Closed in the default model.

5. RE1906C (MAR02993), EC 2.5.1.18
   9-cis-retinal + H+ + NADPH + O2 => 4-OH-retinal + H2O + NADP+  (cytosol)
   Evidence: PMID 9647871
   MetaNetX MNXR103569 Closed in the default model.

6. RE1905C (MAR02960), EC 2.5.1.18
   11-cis-retinal + H+ + NADPH + O2 => 4-OH-9-cis-retinal + H2O + NADP+  (cytosol)
   Evidence: PMID 9647871
   MetaNetX MNXR103567

Genes: LRAT, RDH11, RDH8, RDH12, RDH13, SDR16C5, RDH14